Cardiolipin Biosynthesis CL(18:4(6Z,9Z,12Z,15Z)/20:4(5Z,8Z,11Z,14Z)/20:4(5Z,8Z,11Z,14Z)/22:6(4Z,7Z,10Z,13Z,16Z,19Z)) (SMP0250090, PW251857)

Organism: Homo sapiens
Category: Metabolite Pathway / Metabolic

Summary
Cardiolipin (CL) is an important component of the inner mitochondrial membrane where it constitutes about 20% of the total lipid composition. It is essential for the optimal function of numerous enzymes that are involved in mitochondrial energy metabolism (Wikipedia). Cardiolipin biosynthesis occurs mainly in the mitochondria, but there also exists an alternative synthesis route for CDP-diacylglycerol that takes place in the endoplasmic reticulum. This second route may supplement this pathway. All membrane-localized enzymes are coloured dark green in the image. First, dihydroxyacetone phosphate (or glycerone phosphate) from glycolysis is used by the cytosolic enzyme glycerol-3-phosphate dehydrogenase [NAD(+)] to synthesize sn-glycerol 3-phosphate. Second, the mitochondrial outer membrane enzyme glycerol-3-phosphate acyltransferase esterifies an acyl-group to the sn-1 position of sn-glycerol 3-phosphate to form 1-acyl-sn-glycerol 3-phosphate (lysophosphatidic acid or LPA). Third, the enzyme 1-acyl-sn-glycerol-3-phosphate acyltransferase converts LPA into phosphatidic acid (PA or 1,2-diacyl-sn-glycerol 3-phosphate) by esterifying an acyl-group to the sn-2 position of the glycerol backbone. PA is then transferred to the inner mitochondrial membrane to continue cardiolipin synthesis. Fourth, magnesium-dependent phosphatidate cytidylyltransferase catalyzes the conversion of PA into CDP-diacylglycerol. Fifth, CDP-diacylglycerol--glycerol-3-phosphate 3-phosphatidyltransferase synthesizes phosphatidylglycerophosphate (PGP). Sixth, phosphatidylglycerophosphatase and protein-tyrosine phosphatase dephosphorylates PGP to form phosphatidylglycerol (PG). Last, cardiolipin synthase catalyzes the synthesis of cardiolipin by transferring a phosphatidyl group from a second CDP-diacylglycerol to PG. It requires a divalent metal cation cofactor.

Reactions among these elements
1. Dihydroxyacetone phosphate + NADH => Glycerol 3-phosphate + NAD; catalysed by Glycerol-3-phosphate dehydrogenase [NAD(+)], cytoplasmic (GPD1)
2. Stearidonoyl-CoA + Glycerol 3-phosphate => Coenzyme A + LysoPA(18:4(6Z,9Z,12Z,15Z)/0:0); catalysed by Glycerol-3-phosphate acyltransferase (GPAM)
3. LysoPA(18:4(6Z,9Z,12Z,15Z)/0:0) + Arachidonyl-CoA => Coenzyme A + PA(18:4(6Z,9Z,12Z,15Z)/20:4(5Z,8Z,11Z,14Z)); catalysed by 1-Acyl-sn-glycerol-3-phosphate acyltransferase epsilon

Proteins
Glycerol-3-phosphate dehydrogenase [NAD(+)], cytoplasmic (GPD1, P21695); 1-Acyl-sn-glycerol-3-phosphate acyltransferase epsilon (AGPAT5, Q9NUQ2); Phosphatidate cytidylyltransferase 2 (CDS2, O95674); CDP-diacylglycerol--glycerol-3-phosphate 3-phosphatidyltransferase, mitochondrial (PGS1, Q32NB8); Phosphatidylglycerophosphatase and protein-tyrosine phosphatase 1 (PTPMT1, Q8WUK0); Cardiolipin synthase (CRLS1, Q9UJA2); Glycerol-3-phosphate acyltransferase

Genes in the diagram
GPAM

Metabolites
Arachidonyl-CoA; CDP-DG(20:4(5Z,8Z,11Z,14Z)/22:6(4Z,7Z,10Z,13Z,16Z,19Z)); Coenzyme A; Cytidine monophosphate; Cytidine triphosphate; Dihydroxyacetone phosphate; Glycerol 3-phosphate; Hydrogen Ion; LysoPA(18:4(6Z,9Z,12Z,15Z)/0:0); NAD; NADH; PA(18:4(6Z,9Z,12Z,15Z)/20:4(5Z,8Z,11Z,14Z)); PG(16:0/16:0); Phosphate; Pyrophosphate; Stearidonoyl-CoA; Water

References
PMID 16678169, PMID 21173190, PMID 22409430, PMID 16460752, PMID 24549054, PMID 7772607, PMID 14702039, PMID 17974005